AGORA 1.03 Streptococcus agalactiae A909: Thiamine metabolism
Organism: Streptococcus agalactiae A909
9 reactions and 8 genes.

1. 4-amino-2-methyl-5-phosphomethylpyrimidine synthetase
   5-amino-1-(5-phospho-D-ribosyl)imidazole + H2O + NAD+ -> 4-Amino-2-methyl-5-phosphomethylpyrimidine + 2 Formate + 3 H+ + NADH  (cytosol)

2. phosphomethylpyrimidine kinase, EC 2.7.4.7
   4-Amino-2-methyl-5-phosphomethylpyrimidine + ATP -> 2-Methyl-4-amino-5-hydroxymethylpyrimidine diphosphate + ADP  (cytosol)
   Genes: 205921.3.peg.860

3. thiamine-phosphate diphosphorylase, EC 2.5.1.3
   2-Methyl-4-amino-5-hydroxymethylpyrimidine diphosphate + 4-Methyl-5-(2-phosphoethyl)-thiazole + H+ -> Diphosphate + Thiamin monophosphate  (cytosol)
   Genes: 205921.3.peg.862

4. thiamine-phosphate kinase, EC 2.7.4.16
   ATP + Thiamin monophosphate -> ADP + Thiamine diphosphate  (cytosol)
   Genes: g.352.peg.857

5. thiazole phosphate synthesis
   ATP + L-cysteine + 1-deoxy-D-xylulose 5-phosphate + L-tyrosine -> 4-Hydroxy-benzyl alcohol + 4-Methyl-5-(2-phosphoethyl)-thiazole + L-alanine + AMP + CO2 + H2O + H+ + Diphosphate  (cytosol)
   Genes: unknown gene and g.352.peg.480 and unknown genes

6. Thiamin Pyrophosphokinase (Ec 2.7.6.2)
   ATP + Thiamin -> AMP + H+ + Thiamine diphosphate  (cytosol)
   Genes: g.352.peg.355

7. thiaminase, EC 3.5.99.2
   H2O + Thiamin -> 4-Amino-5-hydroxymethyl-2-methylpyrimidine + 4-Methyl-5-(2-hydroxyethyl)-thiazole + H+  (cytosol)
   Genes: g.352.peg.2115 or g.352.peg.1636

8. hydroxymethylpyrimidine kinase (ATP), EC 2.7.1.49
   4-Amino-5-hydroxymethyl-2-methylpyrimidine + ATP -> 4-Amino-2-methyl-5-phosphomethylpyrimidine + ADP + H+  (cytosol)
   Genes: 205921.3.peg.860

9. hydroxyethylthiazole kinase, EC 2.7.1.50
   4-Methyl-5-(2-hydroxyethyl)-thiazole + ATP -> 4-Methyl-5-(2-phosphoethyl)-thiazole + ADP + H+  (cytosol)
   Genes: g.352.peg.2008